Cardiolipin Biosynthesis CL(i-13:0/i-15:0/i-14:0/a-13:0) (SMP0058008, PW058933)

Organism: Homo sapiens
Category: Disease

Summary:
Cardiolipin (CL) is an important component of the inner mitochondrial membrane where it constitutes about 20% of the total lipid composition. It is essential for the optimal function of numerous enzymes that are involved in mitochondrial energy metabolism. (Wikipedia) Cardiolipin biosynthesis occurs mainly in the mitochondria, but there also exists an alternative synthesis route for CDP-diacylglycerol that takes place in the endoplasmic reticulum. This second route may supplement this pathway. All membrane-localized enzymes are coloured dark green in the image. First, dihydroxyacetone phosphate (or glycerone phosphate) from glycolysis is used by the cytosolic enzyme glycerol-3-phosphate dehydrogenase [NAD(+)] to synthesize sn-glycerol 3-phosphate. Second, the mitochondrial outer membrane enzyme glycerol-3-phosphate acyltransferase esterifies an acyl-group to the sn-1 position of sn-glycerol 3-phosphate to form 1-acyl-sn-glycerol 3-phosphate (lysophosphatidic acid or LPA). Third, the enzyme 1-acyl-sn-glycerol-3-phosphate acyltransferase converts LPA into phosphatidic acid (PA or 1,2-diacyl-sn-glycerol 3-phosphate) by esterifying an acyl-group to the sn-2 position of the glycerol backbone. PA is then transferred to the inner mitochondrial membrane to continue cardiolipin synthesis. Fourth, magnesium-dependent phosphatidate cytidylyltransferase catalyzes the conversion of PA into CDP-diacylglycerol. Fifth, CDP-diacylglycerol--glycerol-3-phosphate 3-phosphatidyltransferase synthesizes phosphatidylglycerophosphate (PGP). Sixth, phosphatidylglycerophosphatase and protein-tyrosine phosphatase dephosphorylates PGP to form phosphatidylglycerol (PG). Last, cardiolipin synthase catalyzes the synthesis of cardiolipin by transferring a phosphatidyl group from a second CDP-diacylglycerol to PG. It requires a divalent metal cation cofactor. Newly synthesized cardiolipins undergo remodeling, a process carried out by the enzyme tafazzin. A mutated tafazzin gene disrupts this post-synthetic remodeling and causes Barth syndrome (BTHS), an X-linked human disease (PMID: 16973164). BTHS patients seem to lack acyl specificity and consequently, many potential cardiolipin species can exist (PMID: 16226238).

Reactions:
1. NADH + Dihydroxyacetone phosphate + Hydrogen Ion => NAD + Glycerol 3-phosphate; catalysed by Glycerol-3-phosphate dehydrogenase [NAD(+)], cytoplasmic (GPD1)
2. Isotridecanoyl-CoA + Glycerol 3-phosphate => Coenzyme A + LPA(i-13:0/0:0); catalysed by Glycerol-3-phosphate acyltransferase 1, mitochondrial (GPAM)
3. LPA(i-13:0/0:0) + Isopentadecanoyl-CoA => Coenzyme A + PA(i-13:0/i-15:0); catalysed by 1-acyl-sn-glycerol-3-phosphate acyltransferase epsilon (AGPAT5)
4. PA(i-13:0/i-15:0) + Cytidine triphosphate => CDP-DG(i-13:0/i-15:0) + Pyrophosphate; catalysed by Phosphatidate cytidylyltransferase 2 (CDS2); EC 2.7.7.41
5. CDP-DG(i-13:0/i-15:0) + Glycerol 3-phosphate => Cytidine monophosphate + PGP(i-13:0/i-15:0); catalysed by CDP-diacylglycerol--glycerol-3-phosphate 3-phosphatidyltransferase, mitochondrial (PGS1); EC 2.7.8.5
6. Water + PGP(i-13:0/i-15:0) => PG(i-13:0/i-15:0) + Phosphate; catalysed by Phosphatidylglycerophosphatase and protein-tyrosine phosphatase 1 (PTPMT1)
7. PG(i-13:0/i-15:0) + CDP-DG(i-14:0/a-13:0) => Cytidine monophosphate + CL(i-13:0/i-15:0/i-14:0/a-13:0); catalysed by Cardiolipin synthase (CRLS1)

Linked pathways:
Glycolysis via Dihydroxyacetone phosphate

Proteins:
Phosphatidate cytidylyltransferase 2 (CDS2, O95674); Cardiolipin synthase (CRLS1, Q9UJA2); CDP-diacylglycerol--glycerol-3-phosphate 3-phosphatidyltransferase, mitochondrial (PGS1, Q32NB8); Glycerol-3-phosphate acyltransferase 1, mitochondrial (GPAM, Q9HCL2); Glycerol-3-phosphate dehydrogenase [NAD(+)], cytoplasmic (GPD1, P21695); Phosphatidylglycerophosphatase and protein-tyrosine phosphatase 1 (PTPMT1, Q8WUK0); 1-acyl-sn-glycerol-3-phosphate acyltransferase epsilon (AGPAT5, Q9NUQ2)

Metabolites:
CDP-DG(i-13:0/i-15:0); CDP-DG(i-14:0/a-13:0); CL(i-13:0/i-15:0/i-14:0/a-13:0); Coenzyme A; Cytidine monophosphate; Cytidine triphosphate; Dihydroxyacetone phosphate; Glycerol 3-phosphate; Hydrogen Ion; Isopentadecanoyl-CoA; Isotridecanoyl-CoA; LPA(i-13:0/0:0); NAD; NADH; PA(i-13:0/i-15:0); PG(i-13:0/i-15:0); PGP(i-13:0/i-15:0); Phosphate; Pyrophosphate; Water

References:
PMID 16678169, PMID 21173190, PMID 22409430, PMID 18238778, PMID 16460752, PMID 24549054, PMID 7772607, PMID 14702039, PMID 17974005